Cardiolipin Biosynthesis CL(18:4(6Z,9Z,12Z,15Z)/18:2(9Z,12Z)/18:4(6Z,9Z,12Z,15Z)/16:0) (SMP0298004)

Organism: Mus musculus
Category: Metabolite Pathway / Metabolic

Description
Cardiolipin (CL) is an important component of the inner mitochondrial membrane where it constitutes about 20% of the total lipid composition. It is essential for the optimal function of numerous enzymes that are involved in mitochondrial energy metabolism (Wikipedia). Cardiolipin biosynthesis occurs mainly in the mitochondria, but there also exists an alternative synthesis route for CDP-diacylglycerol that takes place in the endoplasmic reticulum. This second route may supplement this pathway. All membrane-localized enzymes are coloured dark green in the image. First, dihydroxyacetone phosphate (or glycerone phosphate) from glycolysis is used by the cytosolic enzyme glycerol-3-phosphate dehydrogenase [NAD(+)] to synthesize sn-glycerol 3-phosphate. Second, the mitochondrial outer membrane enzyme glycerol-3-phosphate acyltransferase esterifies an acyl-group to the sn-1 position of sn-glycerol 3-phosphate to form 1-acyl-sn-glycerol 3-phosphate (lysophosphatidic acid or LPA). Third, the enzyme 1-acyl-sn-glycerol-3-phosphate acyltransferase converts LPA into phosphatidic acid (PA or 1,2-diacyl-sn-glycerol 3-phosphate) by esterifying an acyl-group to the sn-2 position of the glycerol backbone. PA is then transferred to the inner mitochondrial membrane to continue cardiolipin synthesis. Fourth, magnesium-dependent phosphatidate cytidylyltransferase catalyzes the conversion of PA into CDP-diacylglycerol. Fifth, CDP-diacylglycerol--glycerol-3-phosphate 3-phosphatidyltransferase synthesizes phosphatidylglycerophosphate (PGP). Sixth, phosphatidylglycerophosphatase and protein-tyrosine phosphatase dephosphorylates PGP to form phosphatidylglycerol (PG). Last, cardiolipin synthase catalyzes the synthesis of cardiolipin by transferring a phosphatidyl group from a second CDP-diacylglycerol to PG. It requires a divalent metal cation cofactor.

References
PMID 3027100, PMID 3755721, PMID 3015943, PMID 1721057, PMID 16682971, PMID 16141072